A KEGG organism pathway
Organism: Leishmania sp. Ghana 2012 LV757 (Eukaryotes > Protists > Euglenozoa > Kinetoplasts)
The steps and any description are KEGG's general ones. This genome's genes are matched to them by orthology.

Genes:
* GH5_07776 (94183003): tubulin alpha [K07374]
* GH5_07777 (94183004): tubulin alpha [K07374]
* GH5_02350 (94177868): tubulin beta [K07375]
* GH5_07611 (94182850): tubulin beta [K07375]
* GH5_07749 (94182976): actin, other eukaryote [K10355]
* GH5_01850 (94177404): myosin I [K10356]
* GH5_04308 (94179750): tubulin gamma [K10389]
* GH5_05803 (94181157): tubulin epsilon [K10391]
* GH5_01374 (94176977): kinesin family member 2/24 [K10393]
* GH5_07762 (94182989): kinesin family member 2/24 [K10393]
* GH5_07903 (94183126): kinesin family member 2/24 [K10393]
* GH5_08466 (94183667): kinesin family member 2/24 [K10393]
* GH5_07976 (94183196): kinesin family member 6/9 [K10397]
* GH5_07366 (94182621): kinesin family member C2/C3 [K10406]
* GH5_00103 (94175758): dynein axonemal heavy chain [K10408]
* GH5_02106 (94177651): dynein axonemal heavy chain [K10408]
* GH5_03924 (94179380): dynein axonemal heavy chain [K10408]
* GH5_04183 (94179632): dynein axonemal heavy chain [K10408]
* GH5_04310 (94179752): dynein axonemal heavy chain [K10408]
* GH5_04739 (94180161): dynein axonemal heavy chain [K10408]
* GH5_05101 (94180508): dynein axonemal heavy chain [K10408]
* GH5_05475 (94180846): dynein axonemal heavy chain [K10408]
* GH5_05627 (94180988): dynein axonemal heavy chain [K10408]
* GH5_07907 (94183130): dynein axonemal heavy chain [K10408]
* GH5_04773 (94180194): dynein axonemal intermediate chain 1 [K10409]
* GH5_04855 (94180270): dynein axonemal light chain 1 [K10411]
* GH5_06185 (94181514): dynein axonemal light chain 4 [K10412]
* GH5_03498 (94178977): dynein cytoplasmic 1 heavy chain [K10413]
* GH5_02138 (94177682): dynein cytoplasmic 2 heavy chain [K10414]
* GH5_04648 (94180075): dynein cytoplasmic 2 heavy chain [K10414]
* GH5_03309 (94178797): dynein cytoplasmic 2 light intermediate chain [K10417]
* GH5_02970 (94178468): dynein light chain LC8-type [K10418]
* GH5_04100 (94179551): dynein light chain LC8-type [K10418]
* GH5_04232 (94179678): dynein light chain LC8-type [K10418]
* GH5_07117 (94182381): dynein light chain roadblock-type [K10419]
* GH5_07857 (94183083): dynein light chain Tctex-type 1/3 [K10420]
* GH5_07954 (94183174): dynein light chain Tctex-type 1/3 [K10420]
* GH5_02623 (94178131): dynactin 5 [K10427]
* GH5_03069 (94178561): dynein axonemal intermediate chain 2 [K11143]
* GH5_04636 (94180065): dynein axonemal intermediate chain 3 [K24722]

The pathway described above: Motor proteins - Leishmania sp. Ghana 2012 LV757
KEGG pathway leis04814
Class: Cellular Processes > Cell motility
